One subsystem of AGORA2 Staphylococcus aureus M0964, a genome-scale metabolic model of Staphylococcus aureus M0964, version 2.01: 33 reactions and 26 genes.

1. (S)-2-methylbutanoyl-CoA:enzyme N6-(dihydrolipoyl)lysine S-(2-methylbutanoyl)transferase, EC 2.3.1.168
   2-methylbutanoyl-CoA(4-) + dihydrolipoamide ⇌ S-(2-Methylbutanoyl)-dihydrolipoamide + CoA  (cytosol)
   Genes: WUM_RS11395

2. 3-methylbutanoyl-CoA:enzyme N6-(dihydrolipoyl)lysine, EC 2.3.1.168
   dihydrolipoamide + Isovaleryl-CoA ⇌ S-(2-Methylbutanoyl)-dihydrolipoamide + CoA  (cytosol)
   Genes: WUM_RS11395

3. LPAMMBT2, EC 1.2.4.4
   2-Methyl-1-hydroxybutyl-TPP + lipoamide ⇌ S-(2-Methylbutanoyl)-dihydrolipoamide + Thiamine diphosphate  (cytosol)
   Genes: WUM_RS11400 and WUM_RS11405

4. Branched-chain alpha-keto acid dehydrogenase, E1 component, beta subunit (EC 1.2.4.4)
   3-methyl-2-oxobutanoate + H+ + Thiamine diphosphate → 2-Methyl-1-hydroxypropyl-TPP + CO2  (cytosol)
   Genes: WUM_RS11400 and WUM_RS11405

5. LPAMMPT, EC 1.2.4.4
   2-Methyl-1-hydroxypropyl-TPP + lipoamide ⇌ S-(2-Methylpropanoyl)-dihydrolipoamide + Thiamine diphosphate  (cytosol)
   Genes: WUM_RS11405 and WUM_RS11400

6. 2-methylpropanoyl-coa[c]:enzyme N6-(dihydrolipoyl)lysine, EC 2.3.1.168
   dihydrolipoamide + isobutyryl-CoA(4-) ⇌ S-(2-Methylpropanoyl)-dihydrolipoamide + CoA  (cytosol)
   Genes: WUM_RS11395

7. 3 methyl 2 oxopentanoate decarboxylase, EC 1.2.4.4
   3-methyl-2-oxopentanoate + H+ + Thiamine diphosphate → 2-Methyl-1-hydroxybutyl-TPP + CO2  (cytosol)
   Genes: WUM_RS11405 and WUM_RS11400

8. 4-methyl-2-oxopentanoate decarboxylase, EC 1.2.4.4
   4-methyl-2-oxopentanoate + H+ + Thiamine diphosphate → 3-Methyl-1-hydroxybutyl-TPP + CO2  (cytosol)
   Genes: WUM_RS11405 and WUM_RS11400

9. LPAMMBT, EC 1.2.4.4
   3-Methyl-1-hydroxybutyl-TPP + lipoamide ⇌ S-(3-Methylbutanoyl)-dihydrolipoamide + Thiamine diphosphate  (cytosol)
   Genes: WUM_RS11405 and WUM_RS11400

10. (S)-2-Aceto-2-hydroxybutanoate pyruvate-lyase (carboxylating), EC 2.2.1.6
   2-Oxobutanoate + Hydroxy ethyl Thiamin diphosphate ⇌ (S)-2-Aceto-2-hydroxybutanoate + Thiamine diphosphate  (cytosol)
   Genes: 1169256.3.1993_6.peg or 1169256.3.1994_7.peg

11. (S)-2-Aceto-2-hydroxybutanoate isomerase, EC 1.1.1.86, 5.4.99.3
   (S)-2-Aceto-2-hydroxybutanoate ⇌ (R)-3-Hydroxy-3-methyl-2-oxopentanoate  (cytosol)
   Genes: WUM_RS14105

12. (R)-2,3-Dihydroxy-3-methylpentanoate:NADP+ oxidoreductase, EC 1.1.1.86
   (R)-2,3-Dihydroxy-3-methylpentanoate + NADP+ ⇌ (R)-3-Hydroxy-3-methyl-2-oxopentanoate + H+ + NADPH  (cytosol)
   Genes: WUM_RS14105

13. ketol-acid reductoisomerase (2-Acetolactate), EC 1.1.1.86
   (S)-2-Aceto-2-hydroxybutanoate + H+ + NADPH ⇌ (R)-2,3-Dihydroxy-3-methylpentanoate + NADP+  (cytosol)
   Genes: 1169256.3.1995.peg

14. Dihydroxy-acid dehydratase (2,3-dihydroxy-3-methylpentanoate), EC 4.2.1.9
   (R)-2,3-Dihydroxy-3-methylpentanoate → 3-methyl-2-oxopentanoate + H2O  (cytosol)
   Genes: 1169256.3.1992.peg

15. Isoleucine Transaminase, EC 2.6.1.42
   2-Oxoglutarate + L-isoleucine ⇌ 3-methyl-2-oxopentanoate + L-glutamate  (cytosol)
   Genes: 1169256.3.478_18.peg

16. Leucine Transaminase, EC 2.6.1.42, 2.6.1.6, 2.6.1.67
   2-Oxoglutarate + L-leucine ⇌ 4-methyl-2-oxopentanoate + L-glutamate  (cytosol)
   Genes: 1169256.3.478_18.peg

17. Valine Transaminase, EC 2.6.1.42, 2.6.1.6
   2-Oxoglutarate + L-valine ⇌ 3-methyl-2-oxobutanoate + L-glutamate  (cytosol)
   Genes: 1169256.3.478_18.peg

18. 3-methyl-2-oxobutanoate synthase, EC 2.3.3.13, 4.1.3.12
   3-Carboxy-3-hydroxy-4-methylpentanoate + CoA + H+ ⇌ 3-methyl-2-oxobutanoate + Acetyl-CoA + H2O  (cytosol)
   Genes: 1169256.3.1996.peg

19. pyruvatethiamin diphosphate acetaldehydetransferase, EC 2.2.1.6
   H+ + Pyruvate + Thiamine diphosphate → CO2 + Hydroxy ethyl Thiamin diphosphate  (cytosol)
   Genes: WUM_RS04720 or (WUM_RS14100 and WUM_RS14095) or WUM_RS14890 or (WUM_RS09015 and WUM_RS09020)

20. 2-Acetolactate pyruvate-lyase (carboxylating), EC 2.2.1.6
   (S)-2-Acetolactate + Thiamine diphosphate ⇌ Hydroxy ethyl Thiamin diphosphate + Pyruvate  (cytosol)
   Genes: 1169256.3.1993_6.peg or 1169256.3.1994_7.peg

21. Lipoamide synthase, EC 1.2.4.1
   S-Acetyldihydrolipoamide + Thiamine diphosphate → Hydroxy ethyl Thiamin diphosphate + lipoamide  (cytosol)
   Genes: WUM_RS09015 and WUM_RS09020

22. (S)-2-methylbutanoyl-CoA:oxygen 2,3-oxidoreductase, EC 1.3.8.1
   2 2-methylbutanoyl-CoA(4-) + O2 → 2 2-methylcrotonoyl-CoA(4-) + 2 H2O  (cytosol)
   Genes: WUM_RS15255 or WUM_RS04655

23. dihydroxy-acid dehydratase (2,3-dihydroxy-3-methylbutanoate), EC 4.2.1.9
   (R)-2,3-Dihydroxy-3-methylbutanoate → 3-methyl-2-oxobutanoate + H2O  (cytosol)
   Genes: 1169256.3.1992.peg

24. 3 hydroxyisobutyrate dehydrogenase, EC 1.1.1.31
   3-hydroxy-2-methylpropanoate + NAD+ → 2-methyl-3-oxopropanoate + H+ + NADH  (cytosol)
   Genes: WUM_RS15560 or WUM_RS04935

25. (2R,3S)-3-methylmalate:NAD+ oxidoreductase
   D-erythro-3-Methylmalate + NAD+ → 2-Oxobutanoate + CO2 + NADH  (cytosol)
   Genes: 1169256.3.1997.peg

26. 3-isopropylmalate dehydrogenase (EC 1.1.1.85)
   3-Carboxy-2-hydroxy-4-methylpentanoate + NAD+ ⇌ 3-Carboxy-4-methyl-2-oxopentanoate + H+ + NADH  (cytosol)
   Genes: 1169256.3.1997.peg

27. 2-Oxo-4-methyl-3-carboxypentanoate decarboxylation, EC 1.1.1.85
   3-Carboxy-4-methyl-2-oxopentanoate + H+ → 4-methyl-2-oxopentanoate + CO2  (cytosol)

28. 3-isopropylmalate dehydratase, EC 4.2.1.33
   3-Carboxy-2-hydroxy-4-methylpentanoate ⇌ 2-Isopropylmaleate + H2O  (cytosol)
   Genes: 1169256.3.1998_15.peg or 1169256.3.1999_16.peg

29. 2-isopropylmalate hydratase, EC 4.2.1.33
   2-Isopropylmaleate + H2O ⇌ 3-Carboxy-3-hydroxy-4-methylpentanoate  (cytosol)
   Genes: 1169256.3.1998_15.peg or 1169256.3.1999_16.peg

30. ketol-acid reductoisomerase (2,3-dihydroxy-3-methylbutanoate), EC 1.1.1.86
   (R)-2,3-Dihydroxy-3-methylbutanoate + NADP+ ⇌ (S)-2-Acetolactate + H+ + NADPH  (cytosol)
   Genes: 1169256.3.1995.peg

31. (S)-2-Acetolactate isomerase, EC 5.4.99.3, 1.1.1.86
   (S)-2-Acetolactate ⇌ 2-Oxo-3-hydroxyisovalerate  (cytosol)
   Genes: 1169256.3.1995.peg

32. ketol-acid reductoisomerase (2,3-dihydroxy-3-methylbutanoate), EC 1.1.1.86
   (R)-2,3-Dihydroxy-3-methylbutanoate + NADP+ ⇌ 2-Oxo-3-hydroxyisovalerate + H+ + NADPH  (cytosol)
   Genes: 1169256.3.1995.peg

33. 2-Methylacetyl-CoA thiolase, EC 2.3.1.16
   2-methylacetoacetyl-CoA(4-) + CoA → Acetyl-CoA + Propanoyl-CoA  (cytosol)
   Genes: WUM_RS05530 or WUM_RS06580 or WUM_RS04930

Subsystem: Valine, leucine, and isoleucine metabolism